Methionine Metabolism in an organism or community that the file does not name
Subsystem of Model Exported from COBRA Toolbox (hardikdodia/Bioprocess_development_DFBA), a genome-scale metabolic model of an organism or community that the file does not name. It holds 14 reactions and 13 genes.

reaction | equation | compartment | EC | gene rule | PMID
S-adenosylhomocysteine nucleosidase | H2O + S-Adenosyl-L-homocysteine -> Adenine + S-Ribosyl-L-homocysteine | cytoplasm | 3.2.2.9 | ECD_00158 | -
S-ribosylhomocysteine cleavage enzyme | S-Ribosyl-L-homocysteine -> 4,5-dihydroxy-2,3-pentanedione + L-Homocysteine | cytoplasm | 4.4.1.21 | ECD_02542 | -
4,5-dihydroxy-2,3-pentanedione cyclization (spontaneous) | 4,5-dihydroxy-2,3-pentanedione -> (2R,4S)-2-methyl-2,4-dihydroxydihydrofuran-3-one | cytoplasm | - | none (spontaneous) | -
(2R,4S)-2-methyl-2,3,3,4-tetrahydroxytetrahydrofuran synthesis (spontaneous) | H2O + (2R,4S)-2-methyl-2,4-dihydroxydihydrofuran-3-one -> (2R,4S)-2-methyl-2,3,3,4-tetrahydroxytetrahydrofuran | cytoplasm | - | none (spontaneous) | -
4,5-dihydroxy-2,3-pentanedione cyclization (spontaneous) | 4,5-dihydroxy-2,3-pentanedione -> H2O + 4-hydroxy-5-methyl-3(2H)-furanone | cytoplasm | - | none (spontaneous) | -
Methionine synthase | 5-Methyltetrahydrofolate + L-Homocysteine -> H+ + L-Methionine + 5,6,7,8-Tetrahydrofolate | cytoplasm | 2.1.1.13 | ECD_03891 or ECD_03708 | -
Methionine oxidation (spontaneous) | L-Methionine + Hydrogen peroxide -> H2O + L-Methionine Sulfoxide | cytoplasm | - | none (spontaneous) | -
L-methionine-S-oxide reductase | Reduced thioredoxin + L-Methionine Sulfoxide -> H2O + L-Methionine + Oxidized thioredoxin | cytoplasm | 1.8.4.13, 1.8.4.14 | (ECD_04090 and ECD_02476) or (ECD_04090 and ECD_03659) | -
Methionine oxidation 2 (spontaneous) | L-Methionine + Hydrogen peroxide -> H2O + L-methionine-R-sulfoxide | cytoplasm | - | none (spontaneous) | -
L-methionine-R-sulfoxide reductase | Reduced thioredoxin + L-methionine-R-sulfoxide -> H2O + L-Methionine + Oxidized thioredoxin | cytoplasm | 1.8.4.14 | (ECD_01747 and ECD_02476) or (ECD_01747 and ECD_03659) | -
Methionine adenosyltransferase | ATP + H2O + L-Methionine -> Diphosphate + S-Adenosyl-L-methionine + Phosphate | cytoplasm | 2.5.1.6 | ECD_02772 | -
Homoserine O-succinyltransferase | Succinyl-CoA + L-Homoserine -> CoA + O-Succinyl-L-homoserine | cytoplasm | 2.3.1.46 | ECD_03885 | -
O-succinylhomoserine lyase (L-cysteine) | L-Cysteine + O-Succinyl-L-homoserine -> H+ + Succinate + L-Cystathionine | cytoplasm | 2.5.1.48 | ECD_03825 | -
Cystathionine b-lyase | H2O + L-Cystathionine -> Ammonium + Pyruvate + L-Homocysteine | cytoplasm | 4.4.1.8 | ECD_01591 or ECD_02881 | -

Genes: ECD_00158, ECD_01591, ECD_02881, ECD_03885, ECD_03891, ECD_03708, ECD_02772, ECD_04090, ECD_02476, ECD_03659, ECD_01747, ECD_02542, ECD_03825